One subsystem of Lactobacillus_brevis_EW_SEED_model (opencobra/COBRA.papers), a genome-scale metabolic model of Levilactobacillus brevis EW: 7 reactions and 4 genes.
The model file names no subsystems; reactions are grouped by the subsystem or pathway that their identifiers have in BiGG, VMH, KEGG or MetaCyc, so a group may be only a fragment of its pathway.

1. 5,10-methylenetetrahydrofolate:NADP+ oxidoreductase, EC 1.5.1.5
   NADP + 5-10-Methylenetetrahydrofolate <-> NADPH + 5-10-Methenyltetrahydrofolate  (cytosol_0)
   Genes: LBLWJ_RS0101995 and LBLWJ_RS0101995

2. 5,10-Methenyltetrahydrofolate 5-hydrolase(decyclizing), EC 3.5.4.9
   H2O + 5-10-Methenyltetrahydrofolate <-> H+ + 10-Formyltetrahydrofolate  (cytosol_0)
   Genes: LBLWJ_RS0101260 or (LBLWJ_RS0101995 and LBLWJ_RS0101995)

3. Formate:tetrahydrofolate ligase (ADP-forming), EC 6.3.4.3
   ATP + Formate + Tetrahydrofolate <-> ADP + Phosphate + 10-Formyltetrahydrofolate  (cytosol_0)
   Genes: LBLWJ_RS0101260

4. 5-Formyltetrahydrofolate cyclo-ligase (ADP-forming), EC 6.3.3.2
   ATP + 5-Formyltetrahydrofolate -> ADP + Phosphate + 5-10-Methenyltetrahydrofolate  (cytosol_0)
   Genes: LBLWJ_RS0102100

5. 5,6,7,8-Tetrahydrofolate:NADP+ oxidoreductase, EC 1.5.1.3
   NADP + Tetrahydrofolate <-> NADPH + H+ + Dihydrofolate  (cytosol_0)
   Genes: LBLWJ_RS0100925

6. Dihydrofolate:NADP+ oxidoreductase, EC 1.5.1.3
   NADP + Dihydrofolate <-> NADPH + H+ + Folate  (cytosol_0)
   Genes: LBLWJ_RS0100925

7. 5-methyltetrahydrofolate:NAD+ oxidoreductase, EC 1.5.1.20
   H+ + 5-10-Methylenetetrahydrofolate + NADH -> NAD + 5-Methyltetrahydrofolate  (cytosol_0)
   Genes: unknown gene

Subsystem: One carbon pool by folate